suberin monomers biosynthesis in Chlamydomonas reinhardtii
Subsystem of Chlamydomonas_reinhardtii_SEED_model (dengxiao01/model_contorl), a genome-scale metabolic model of Chlamydomonas reinhardtii. It holds 6 reactions.
The model file names no subsystems; reactions are grouped by the subsystem or pathway that their identifiers have in BiGG, VMH, KEGG or MetaCyc, so a group may be only a fragment of its pathway.

- Feruloyl-CoA + Tyramine → CoA + H+ + N-Feruloyltyramine in the cytosol_0. Feruloyl-CoA:tyramine N-(hydroxycinnamoyl)transferase (EC 2.3.1.110), encoded by unknown gene.
- H2O + cis-octadec-9-enoyl-coa → CoA + H+ + Oleate in the peroxisome_0. acyl-coa thiolase (c18:1(c9)) (EC 3.1.2.-, 3.1.2.2), encoded by unknown gene.
- NADPH + O2 + H+ + 4-Coumarate → H2O + NADP + Caffeate in the cytosol_0. RXN-1103, encoded by unknown gene.
- NADPH + O2 + H+ + 4-Coumarate → H2O + NADP + Caffeate in the endoplasmic_Reticulum_0. RXN-1103, encoded by unknown gene.
- NADP + (9Z)-18-hydroxyoctadec-9-enoate ⇌ NADPH + H+ + 18-Oxooleate in the cytosol_0. RXN-2121 (EC 1.1.1.-), encoded by unknown gene.
- H2O + NADP + 18-Oxooleate ⇌ NADPH + 2 H+ + 1,18-9Z-octadecenedioic acid in the cytosol_0. RXN-2122 (EC 1.2.1.-), encoded by unknown gene.